gluconeogenesis III in Phocaeicola dorei DSM 17855
Subsystem of Generated by homology with MetaCyc database (JunGeng/Microbiota-D3), a genome-scale metabolic model of Phocaeicola dorei DSM 17855. It holds 9 reactions and 13 genes.

1. 2,3-bisphosphoglycerate-dependent phosphoglycerate mutase, EC 5.4.2.11
   2-phospho-D-glycerate <=> 3-phospho-D-glycerate  (system)
   Genes: gpmA or gpmA

2. phosphoglycerate kinase;3-phosphoglycerate kinase, EC 2.7.2.3
   ATP + 3-phospho-D-glycerate <=> ADP + 3-phospho-D-glyceroyl-phosphate  (system)
   Genes: GKD17_RS04330

3. glyceraldehyde-3-phosphate dehydrogenase;NAD-dependent glyceraldehyde-3-phosphate dehydrogenase;NAD+-dependent glyceraldehyde-3-phosphate dehydrogenase;glyceraldehyde 3-phosphate dehydrogenase, EC 1.2.1.12
   D-glyceraldehyde 3-phosphate + NAD+ + phosphate <=> 3-phospho-D-glyceroyl-phosphate + NADH + H+  (system)
   Genes: gap

4. fructose-bisphosphate aldolase;fructose-1,6-bisphosphate aldolase;D-fructose-1,6-bisphosphate D-glyceraldehyde-3-phosphate-lyase (glycerone-phosphate-forming);fructose bisphosphate aldolase;D-fructose 1,6-bisphosphate aldolase, EC 4.1.2.13
   beta-D-fructose 1,6-bisphosphate <=> glycerone phosphate + D-glyceraldehyde 3-phosphate  (system)
   Genes: GKD17_RS07105 or GKD17_RS03065

5. triose phosphate isomerase;D-glyceraldehyde-3-phosphate aldose-ketose-isomerase;triosephosphate isomerase;triose-phosphate isomerase, EC 5.3.1.1
   D-glyceraldehyde 3-phosphate <=> glycerone phosphate  (system)
   Genes: tpiA

6. enolase;phosphoglycerate enolase;phosphopyruvate hydratase, EC 4.2.1.11
   2-phospho-D-glycerate <=> phosphoenolpyruvate + H2O  (system)
   Genes: eno or eno

7. pyruvate carboxylase, EC 6.4.1.1
   ATP + hydrogencarbonate + pyruvate => ADP + oxaloacetate + H+ + phosphate  (system)
   Genes: GKD17_RS11835 or GKD17_RS03555 or WP_007839302.1

8. malate dehydrogenase;malate dehydrogenase (NAD-linked);malate dehydrogenase (NAD), EC 1.1.1.37
   (S)-malate + NAD+ <=> NADH + oxaloacetate + H+  (system)
   Genes: mdh or GKD17_RS18485

9. phosphohexose isomerase;phosphoglucose isomerase;glucose-6-phosphate isomerase;Glucose-6-phosphate isomerase;glucose 6-phosphate isomerase, EC 5.3.1.9
   D-glucose-6-phosphate <=> beta-D-fructofuranose 6-phosphate  (system)
   Genes: GKD17_RS15655